SRR9206305.asm1 (Gibbons-Lab/2021_microbiome_course_data): Reactions with no subsystem
Organism: an organism or community that the file does not name
45 reactions and 33 genes.

1. Aryl alcohol dehydrogenase (AALDH)
   NADH + Phenylacetaldehyde ⇌ NAD+ + Phenylethyl alcohol  (cytosol)
   Genes: k141_186_17

2. Phosphoadenylyl selenate reductase  thioredoxin (ADSELR)
   3'-Phosphoadenylylselenate + Reduced thioredoxin → 2 H+ + Adenosine 3',5'-bisphosphate + Selenite + Oxidized thioredoxin  (cytosol)
   Genes: k141_101_43 or k141_40_43

3. Phosphomethylpyrimidine synthase (AHMMPS2)
   5-amino-1-(5-phospho-D-ribosyl)imidazole + S-Adenosyl-L-methionine → 4-Amino-2-methyl-5-phosphomethylpyrimidine + Carbon monoxide + 5'-Deoxyadenosine + Formate + H+ + L-Methionine  (cytosol)
   Genes: k141_198_5

4. 4-amino-5-hydroxymethyl-2-methylpyrimidine 5-phosphotransferase (ATP) (AHMMPDPT)
   4-Amino-2-methyl-5-phosphomethylpyrimidine + ATP → 2-Methyl-4-amino-5-hydroxymethylpyrimidine diphosphate + ADP + H+  (cytosol)

5. Biomass reaction (Growth)
   0.000223 10-Formyltetrahydrofolate + 0.513689 L-Alanine + 0.000223 S-Adenosyl-L-methionine + 0.295792 L-Arginine + 0.241055 L-Asparagine + 0.241055 L-Aspartate + 54.1248 ATP + 0.005205 Calcium + 0.005205 Chloride + 0.000576 CoA + 0.0001 Co2+ + 0.133508 CTP + 0.000709 Copper + 0.09158 L-Cysteine + 0.026166 DATP + 0.027017 DCTP + 0.027017 DGTP + 0.026166 DTTP + 0.000223 FAD + 0.006715 Fe2+ + 0.007808 Iron (Fe3+) + 0.26316 L-Glutamine + 0.26316 L-Glutamate + 0.612638 Glycine + 0.215096 GTP + 48.6015 H2O + 0.094738 L-Histidine + 0.290529 L-Isoleucine + 0.195193 Potassium + 0.450531 L-Leucine + 0.343161 L-Lysine + 0.153686 L-Methionine + 0.008675 Magnesium + 0.000223 5,10-Methylenetetrahydrofolate + 0.000691 Manganese + 0.0001 Menaquinol 8 + 0.001831 NAD+ + 0.000447 NADP+ + 0.185265 L-Phenylalanine + 0.221055 L-Proline + 0.000223 Pyridoxal 5'-phosphate + 0.000223 Riboflavin C17H20N4O6 + 0.215792 L-Serine + 0.004338 Sulfate + 0.000223 5,6,7,8-Tetrahydrofolate + 0.000223 Thiamine diphosphate + 0.253687 L-Threonine + 0.056843 L-Tryptophan + 0.137896 L-Tyrosine + 0.1 Undecaprenyl-diphospho-N-acetylmuramoyl-(N-acetylglucosamine)-L-ala-D-glu-meso-2,6-diaminopimeloyl-D-ala-D-ala + 0.144104 UTP + 0.423162 L-Valine + 0.000341 Zinc → 53.95 ADP + 53.95 H+ + 53.9457 Phosphate + 0.773903 Diphosphate  (cytosol)

6. Anthranilate synthase (NH3) (ANSN)
   Chorismate + Ammonia → Anthranilate + H2O + Pyruvate  (cytosol)
   Genes: k141_63_7 and k141_63_8

7. Pyruvate acetaldehydetransferase (decarboxylating) (ACLSa_1)
   2 H+ + Pyruvate + Thiamine diphosphate → 2-(alpha-Hydroxyethyl)thiamine diphosphate + CO2  (cytosol)
   Genes: k141_116_37

8. 2-aceto-2-hydroxybutanoate synthase (ACHBS2)
   2-(alpha-Hydroxyethyl)thiamine diphosphate + 2-Oxobutanoate → (S)-2-Aceto-2-hydroxybutanoate + H+ + Thiamine diphosphate  (cytosol)
   Genes: k141_116_37

9. PDC
   2-(alpha-Hydroxyethyl)thiamine diphosphate ⇌ Acetaldehyde + Thiamine diphosphate  (cytosol)

10. Acetolactate synthase (ACLSb_1)
   2-(alpha-Hydroxyethyl)thiamine diphosphate + Pyruvate → (S)-2-Acetolactate + H+ + Thiamine diphosphate  (cytosol)
   Genes: k141_116_37

11. L-alanine dehydrogenase (ALAD_L2)
   2 H+ + NADH + Ammonia + Pyruvate → L-Alanine + H2O + NAD+  (cytosol)
   Genes: k141_33_35

12. L-aspartate oxidase (deaminating; oxaloacetate) (ASPO5_2)
   L-Aspartate + H2O + O2 → Hydrogen peroxide + H+ + Ammonia + Oxaloacetate  (cytosol)
   Genes: k141_221_17

13. Catalase  periplasm (CATpp)
   2 Hydrogen peroxide → 2 H2O + O2  (periplasm)
   Genes: k141_138_14

14. CTP synthase (NH3) (CTPS1_2)
   ATP + Ammonia + UTP → ADP + CTP + H+ + Phosphate  (cytosol)
   Genes: k141_165_21

15. FGFT
   N2-Formyl-N1-(5-phospho-D-ribosyl)glycinamide + 2 H+ + 5,6,7,8-Tetrahydrofolate → N1-(5-Phospho-D-ribosyl)glycinamide + H2O + 5,10-Methenyltetrahydrofolate  (cytosol)
   Genes: k141_16_47 or k141_184_22

16. Flavodoxin reductase (NADPH) (FLDR), EC 1.19.1.1
   Flavodoxin (oxidized) - obsolete + H+ + NADPH → Flavodoxin (reduced) - obsolete + NADP+  (cytosol)
   Genes: k141_182_4 or k141_18_6

17. Aldose 1 epimerase (GALM)
   D-Galactose ⇌ Alpha D galactose  (cytosol)
   Genes: k141_54_3

18. Galactokinase (GALK2)
   Alpha D galactose + ATP → ADP + Alpha-D-Galactose 1-phosphate + H+  (cytosol)
   Genes: k141_54_5

19. Glutamine synthetase (GLNS_1)
   ATP + L-Glutamate + Ammonia → ADP + L-Glutamine + Phosphate  (cytosol)
   Genes: k141_249_31 or k141_272_14

20. Glutamyl tRNA synthetase (GLUTRS_2)
   ATP + L-Glutamate + TRNA (Glu) → AMP + L-Glutamyl-tRNA(Glu) + Diphosphate  (cytosol)
   Genes: k141_82_75

21. Histidinol dehydrogenase (HISTDa_1)
   L-Histidinol + NAD+ → 2 H+ + L-Histidinal + NADH  (cytosol)
   Genes: k141_40_61

22. Histidinal dehydrogenase (HISTDb_1)
   H2O + L-Histidinal + NAD+ → H+ + L-Histidine + NADH  (cytosol)
   Genes: k141_40_61

23. Hydroxymethylbilane synthase (HMBS_1)
   H2O + 4 Porphobilinogen → 4 H+ + Hydroxymethylbilane + 4 Ammonia  (cytosol)

24. 2C-methyl-D-erythritol 2,4 cyclodiphosphate dehydratase (FRDX) (MECDPDH3_syn)
   2-C-methyl-D-erythritol 2,4-cyclodiphosphate + 2 Reduced ferredoxin + H+ → 2 Oxidized ferredoxin + 1-hydroxy-2-methyl-2-(E)-butenyl 4-diphosphate + H2O  (cytosol)
   Genes: k141_263_24

25. NADH peroxidase (NADHPO), EC 1.11.1.1
   Hydrogen peroxide + H+ + NADH → 2 H2O + NAD+  (cytosol)
   Genes: k141_179_6 or (k141_128_3 and k141_128_4)

26. NADH oxidase (NOX), EC 1.6.3.1, 1.6.3.3
   H+ + NADH + O2 → Hydrogen peroxide + NAD+  (cytosol)
   Genes: k141_179_6

27. Naphthoate synthase a (NPHSa)
   H+ + O-Succinylbenzoyl-CoA → 1,4-Dihydroxy-2-naphthoyl-CoA + H2O  (cytosol)
   Genes: k141_175_23

28. Naphthoate synthase b (NPHSb)
   1,4-Dihydroxy-2-naphthoyl-CoA + H2O → CoA + 1,4-Dihydroxy-2-naphthoate + H+  (cytosol)

29. Pyrodoxine-5-phosphate synthase a (PDX5PSa)
   NAD+ + O-Phospho-4-hydroxy-L-threonine → 2-Amino-3-oxo-4-phosphonooxybutyrate + H+ + NADH  (cytosol)
   Genes: k141_103_9

30. Pyrodoxine-5-phosphate synthase b (PDX5PSb)
   2-Amino-3-oxo-4-phosphonooxybutyrate + H+ → 3-Amino-2-oxopropyl phosphate + CO2  (cytosol)

31. Pyrodoxine-5-phosphate synthase c (PDX5PSc)
   3-Amino-2-oxopropyl phosphate + 1-deoxy-D-xylulose 5-phosphate ⇌ 2 H2O + H+ + Pyridoxine 5'-phosphate + Phosphate  (cytosol)
   Genes: k141_17_81

32. Prenyl transferase (PREN)
   Farnesyl diphosphate + 4 Isopentenyl diphosphate → All-trans-Heptaprenyl diphosphate + 4 Diphosphate  (cytosol)
   Genes: k141_75_15

33. Tryptophan synthase (TRPS3_1)
   C'-(3-Indolyl)-glycerol 3-phosphate → Glyceraldehyde 3-phosphate + Indole  (cytosol)
   Genes: k141_249_67 and k141_63_3

34. Tryptophan synthase (TRPS2_1)
   Indole + L-Serine ⇌ H2O + L-Tryptophan  (cytosol)
   Genes: k141_249_67 and k141_63_3

35. Aromatic amino acid aminotransferase phenylalanine (araphe3)
   Indolepyruvate + L-Phenylalanine ⇌ Phenylpyruvate + L-Tryptophan  (cytosol)
   Genes: k141_265_15

36. Aromatic amino acid aminotransferase phenylalanine (araphe1)
   4-Methyl-2-oxopentanoate + L-Phenylalanine ⇌ L-Leucine + Phenylpyruvate  (cytosol)
   Genes: k141_265_15

37. Aromatic amino acid aminotransferase tryptophan (aratry1)
   4-Methyl-2-oxopentanoate + L-Tryptophan ⇌ Indolepyruvate + L-Leucine  (cytosol)
   Genes: k141_265_15

38. Aromatic amino acid aminotransferase tryptophan (aratry2)
   (S)-3-Methyl-2-oxopentanoate + L-Tryptophan ⇌ L-Isoleucine + Indolepyruvate  (cytosol)
   Genes: k141_265_15

39. Aromatic amino acid aminotransferase phenylalanine (araphe2)
   (S)-3-Methyl-2-oxopentanoate + L-Phenylalanine ⇌ L-Isoleucine + Phenylpyruvate  (cytosol)
   Genes: k141_265_15

40. Aromatic amino acid aminotransferase tyrosine (aratyr2)
   (S)-3-Methyl-2-oxopentanoate + L-Tyrosine ⇌ 3-(4-Hydroxyphenyl)pyruvate + L-Isoleucine  (cytosol)
   Genes: k141_265_15

41. Aromatic amino acid aminotransferase tyrosine (aratyr1)
   4-Methyl-2-oxopentanoate + L-Tyrosine ⇌ 3-(4-Hydroxyphenyl)pyruvate + L-Leucine  (cytosol)
   Genes: k141_265_15

42. Aromatic amino acid aminotransferase tyrosine (aratyr3)
   Phenylpyruvate + L-Tyrosine ⇌ 3-(4-Hydroxyphenyl)pyruvate + L-Phenylalanine  (cytosol)
   Genes: k141_265_15

43. Aromatic amino acid aminotransferase tyrosine (aratyr4)
   Indolepyruvate + L-Tyrosine ⇌ 3-(4-Hydroxyphenyl)pyruvate + L-Tryptophan  (cytosol)
   Genes: k141_265_15

44. Glycine oxidoreductase (NADH) (GOR1)
   Glyoxylate + 2 H+ + NADH + Ammonia → Glycine + H2O + NAD+  (cytosol)
   Genes: k141_33_35

45. Glycine oxidase (GOX)
   Glycine + H2O + O2 → Glyoxylate + Hydrogen peroxide + H+ + Ammonia  (cytosol)
   Genes: k141_198_6